EMBL GEMs Alloiococcus otitis ATCC 51267: Sterol Biosynthesis
Organism: Alloiococcus otitis ATCC 51267
6 reactions and 3 genes.
The model file names no subsystems; reactions are grouped by the subsystem or pathway that their identifiers have in BiGG, VMH, KEGG or MetaCyc, so a group may be only a fragment of its pathway.

reaction | equation | compartment | EC | gene rule | PMID
MEVK1: Mevalonate kinase  atp | ATP + R Mevalonate => ADP + H+ + R 5 Phosphomevalonate | cytosol | 2.7.1.36 | WP_003778510.1 | -
PMEVK: Phosphomevalonate kinase | ATP + R 5 Phosphomevalonate => ADP + R 5 Diphosphomevalonate | cytosol | 2.7.4.2 | WP_003778506.1 | -
DPMVD: Diphosphomevalonate decarboxylase | ATP + R 5 Diphosphomevalonate => ADP + CO2 + Isopentenyl diphosphate + Phosphate | cytosol | 4.1.1.33 | WP_003778508.1 | -
MEVK2: Mevalonate kinase  ctp | CTP + R Mevalonate => CDP + H+ + R 5 Phosphomevalonate | cytosol | 2.7.1.36 | WP_003778510.1 | -
MEVK3: Mevalonate kinase  gtp | GTP + R Mevalonate => GDP + H+ + R 5 Phosphomevalonate | cytosol | 2.7.1.36 | WP_003778510.1 | -
MEVK4: Mevalonate kinase  utp | UTP + R Mevalonate => H+ + UDP + R 5 Phosphomevalonate | cytosol | 2.7.1.36 | WP_003778510.1 | -